Pathway: Cobalamin transport and metabolism - Burkholderia sp. PAMC 26561
KEGG pathway bum04980
Organism: Burkholderia sp. PAMC 26561 (Prokaryotes > Bacteria > Betaproteobacteria > Burkholderia)
Projected from a reference pathway through KEGG orthologs, so not all of it need apply to this organism.
Class: Organismal Systems > Digestive system

Interactions and regulation (reference wiring, genes placed by orthology):
- AXG89_08300 [MMAB] activates Cob(II)alamin by binding.

Genes:
- AXG89_08300: cobalamin adenosyltransferase [K00798; EC 2.5.1.17]
- AXG89_06825: methionine synthase [K00548; EC 2.1.1.13]
- AXG89_06830: 5-methyltetrahydrofolate--homocysteine methyltransferase [K00548; EC 2.1.1.13]
